Cardiolipin Biosynthesis CL(18:0/18:4(6Z,9Z,12Z,15Z)/22:6(4Z,7Z,10Z,13Z,16Z,19Z)/14:0) (SMP0212967)

Organism: Homo sapiens
Category: Metabolite Pathway / Metabolic

Description:
Cardiolipin (CL) is an important component of the inner mitochondrial membrane where it constitutes about 20% of the total lipid composition. It is essential for the optimal function of numerous enzymes that are involved in mitochondrial energy metabolism (Wikipedia). Cardiolipin biosynthesis occurs mainly in the mitochondria, but there also exists an alternative synthesis route for CDP-diacylglycerol that takes place in the endoplasmic reticulum. This second route may supplement this pathway. All membrane-localized enzymes are coloured dark green in the image. First, dihydroxyacetone phosphate (or glycerone phosphate) from glycolysis is used by the cytosolic enzyme glycerol-3-phosphate dehydrogenase [NAD(+)] to synthesize sn-glycerol 3-phosphate. Second, the mitochondrial outer membrane enzyme glycerol-3-phosphate acyltransferase esterifies an acyl-group to the sn-1 position of sn-glycerol 3-phosphate to form 1-acyl-sn-glycerol 3-phosphate (lysophosphatidic acid or LPA). Third, the enzyme 1-acyl-sn-glycerol-3-phosphate acyltransferase converts LPA into phosphatidic acid (PA or 1,2-diacyl-sn-glycerol 3-phosphate) by esterifying an acyl-group to the sn-2 position of the glycerol backbone. PA is then transferred to the inner mitochondrial membrane to continue cardiolipin synthesis. Fourth, magnesium-dependent phosphatidate cytidylyltransferase catalyzes the conversion of PA into CDP-diacylglycerol. Fifth, CDP-diacylglycerol--glycerol-3-phosphate 3-phosphatidyltransferase synthesizes phosphatidylglycerophosphate (PGP). Sixth, phosphatidylglycerophosphatase and protein-tyrosine phosphatase dephosphorylates PGP to form phosphatidylglycerol (PG). Last, cardiolipin synthase catalyzes the synthesis of cardiolipin by transferring a phosphatidyl group from a second CDP-diacylglycerol to PG. It requires a divalent metal cation cofactor.

Metabolites:
Coenzyme A; Cytidine monophosphate; Cytidine triphosphate; Dihydroxyacetone phosphate; Glycerol 3-phosphate; Heptadecanoyl-CoA; Hydrogen Ion; LysoPA(18:0/0:0); NAD; NADH; PA(18:0/18:4(6Z,9Z,12Z,15Z)); PG(16:0/16:0); Phosphate; Pyrophosphate; Stearidonoyl-CoA; Water

References:
PMID 16678169, PMID 21173190, PMID 22409430, PMID 16460752, PMID 24549054, PMID 7772607, PMID 14702039, PMID 17974005